Enterobacter_3 (cgj-tang/MAMBO_MCMC_run): Naphthalene degradation
Organism: Enterobacter sp. 638
7 reactions and 4 genes.
The model file names no subsystems; reactions are grouped by the subsystem or pathway that their identifiers have in BiGG, VMH, KEGG or MetaCyc, so a group may be only a fragment of its pathway.

1. rxn04723 (rxn04723_c0), EC 1.2.1.-
   H2O + NAD + 3-Methylsalicylaldehyde <=> NADH + 2 H+ + 3-Methylsalicylate  (cytosol_0)
   Genes: fig|399742.10.peg.4003

2. 2 naphthylmethanol NAD oxidoreductase (rxn04736_c0), EC 1.1.1.1
   NAD + (2-Naphthyl)methanol <=> NADH + H+ + 2-Naphthaldehyde  (cytosol_0)
   Genes: (fig|399742.10.peg.3812) or (fig|399742.10.peg.2446) or (fig|399742.10.peg.265)

3. rxn04737 (rxn04737_c0), EC 1.2.1.-
   H2O + NAD + 2-Naphthaldehyde <=> NADH + 2 H+ + 2-Naphthoic acid  (cytosol_0)
   Genes: fig|399742.10.peg.4003

4. salicylaldehyde:NAD+ oxidoreductase (rxn02107_c0), EC 1.2.1.-, 1.2.1.65
   H2O + NAD + Salicylaldehyde <=> NADH + 2 H+ + SALC  (cytosol_0)
   Genes: fig|399742.10.peg.4003

5. 1 hydroxymethylnaphthalene NAD oxidoreductase (rxn04726_c0), EC 1.1.1.1
   NAD + 1-Naphthalenemethanol <=> NADH + H+ + 1-Naphthaldehyde  (cytosol_0)
   Genes: (fig|399742.10.peg.3812) or (fig|399742.10.peg.2446) or (fig|399742.10.peg.265)

6. rxn04727 (rxn04727_c0), EC 1.2.1.-
   H2O + NAD + 1-Naphthaldehyde <=> NADH + 2 H+ + 1-Naphthoic acid  (cytosol_0)
   Genes: fig|399742.10.peg.4003

7. rxn04744 (rxn04744_c0), EC 1.2.1.-
   H2O + NAD + 4-Hydroxymethylsalicylaldehyde <=> NADH + 2 H+ + 4-Hydroxymethylsalicylate  (cytosol_0)
   Genes: fig|399742.10.peg.4003